One subsystem of AGORA2 Campylobacter jejuni subsp jejuni 55037, a genome-scale metabolic model of Campylobacter jejuni subsp jejuni 55037, version 2.01: 204 reactions.

reaction | equation | compartment | EC | gene rule | PMID
2-Demethylmenaquinone 8 diffusion extracellular to periplasm | 2-Demethylmenaquinone 8 [extracellular space] <-> 2-Demethylmenaquinone 8 [periplasm] | several | - | - | -
2-Demethylmenaquinone 8 uptake via ABC transporter, periplasmatic | 2-Demethylmenaquinone 8 [periplasm] + ATP [cytosol] + H2O [cytosol] -> 2-Demethylmenaquinone 8 [cytosol] + ADP [cytosol] + H+ [cytosol] + phosphate [cytosol] | several | - | - | -
7-Aminoclonazepam diffusion extracellular to periplasm | 7-Aminoclonazepam [extracellular space] <-> 7-Aminoclonazepam [periplasm] | several | - | - | -
7-Aminoclonazepam transport, reversible, hypothetical reaction, periplasmatic | 7-Aminoclonazepam [periplasm] <-> 7-Aminoclonazepam [cytosol] | several | - | - | -
acetate diffusion extracellular to periplasm | Acetate [extracellular space] <-> Acetate [periplasm] | several | - | - | -
acetate transporter, periplasmatic | Acetate [periplasm] <-> Acetate [cytosol] | several | - | - | -
Adenine diffusion extracellular to periplasm | Adenine [extracellular space] <-> Adenine [periplasm] | several | - | - | -
2-Oxoglutarate diffusion extracellular to periplasm | 2-Oxoglutarate [extracellular space] <-> 2-Oxoglutarate [periplasm] | several | - | - | -
2-oxoglutarate reversible transport via symport, periplasmatic | 2-Oxoglutarate [periplasm] + H+ [periplasm] <-> 2-Oxoglutarate [cytosol] + H+ [cytosol] | several | - | - | -
L-alanyl-L-aspartate diffusion extracellular to periplasm | L-alanyl-L-aspartate [extracellular space] <-> L-alanyl-L-aspartate [periplasm] | several | - | - | -
L-alanyl-L-aspartate transport via ABC system, periplasmatic | L-alanyl-L-aspartate [periplasm] + ATP [cytosol] + H2O [cytosol] -> ADP [cytosol] + L-alanyl-L-aspartate [cytosol] + H+ [cytosol] + phosphate [cytosol] | several | - | - | -
L-alanyl-L-glutamine diffusion extracellular to periplasm | L-alanyl-L-glutamine [extracellular space] <-> L-alanyl-L-glutamine [periplasm] | several | - | - | -
L-alanyl-L-glutamine transport via ABC system, periplasmatic | L-alanyl-L-glutamine [periplasm] + ATP [cytosol] + H2O [cytosol] -> ADP [cytosol] + L-alanyl-L-glutamine [cytosol] + H+ [cytosol] + phosphate [cytosol] | several | - | - | -
L-alanyl-L-glutamate diffusion extracellular to periplasm | L-alanyl-L-glutamate [extracellular space] <-> L-alanyl-L-glutamate [periplasm] | several | - | - | -
L-alanyl-L-glutamate transport via ABC system, periplasmatic | L-alanyl-L-glutamate [periplasm] + ATP [cytosol] + H2O [cytosol] -> ADP [cytosol] + L-alanyl-L-glutamate [cytosol] + H+ [cytosol] + phosphate [cytosol] | several | - | - | -
L-alanylglycine diffusion extracellular to periplasm | L-alanylglycine [extracellular space] <-> L-alanylglycine [periplasm] | several | - | - | -
L-alanylglycine transport via ABC system, periplasmatic | L-alanylglycine [periplasm] + ATP [cytosol] + H2O [cytosol] -> ADP [cytosol] + L-alanylglycine [cytosol] + H+ [cytosol] + phosphate [cytosol] | several | - | - | -
L-alanyl-L-histidine diffusion extracellular to periplasm | L-alanyl-L-histidine [extracellular space] <-> L-alanyl-L-histidine [periplasm] | several | - | - | -
L-alanyl-L-histidine transport via ABC system, periplasmatic | L-alanyl-L-histidine [periplasm] + ATP [cytosol] + H2O [cytosol] -> ADP [cytosol] + L-alanyl-L-histidine [cytosol] + H+ [cytosol] + phosphate [cytosol] | several | - | - | -
L-alanyl-L-leucine diffusion extracellular to periplasm | L-alanyl-L-leucine [extracellular space] <-> L-alanyl-L-leucine [periplasm] | several | - | - | -
L-alanyl-L-leucine transport via ABC system, periplasmatic | L-alanyl-L-leucine [periplasm] + ATP [cytosol] + H2O [cytosol] -> ADP [cytosol] + L-alanyl-L-leucine [cytosol] + H+ [cytosol] + phosphate [cytosol] | several | - | - | -
L-alanyl-L-threonine diffusion extracellular to periplasm | L-alanyl-L-threonine [extracellular space] <-> L-alanyl-L-threonine [periplasm] | several | - | - | -
L-alanyl-L-threonine transport via ABC system, periplasmatic | L-alanyl-L-threonine [periplasm] + ATP [cytosol] + H2O [cytosol] -> ADP [cytosol] + L-alanyl-L-threonine [cytosol] + H+ [cytosol] + phosphate [cytosol] | several | - | - | -
7-Amino Nitrozepam diffusion extracellular to periplasm | 7-Amino Nitrozepam [extracellular space] <-> 7-Amino Nitrozepam [periplasm] | several | - | - | -
7-Amino Nitrozepam transport, reversible, hypothetical reaction, periplasmatic | 7-Amino Nitrozepam [periplasm] <-> 7-Amino Nitrozepam [cytosol] | several | - | - | -
L-asparagine diffusion extracellular to periplasm | L-asparagine [extracellular space] <-> L-asparagine [periplasm] | several | - | - | -
L-asparagine reversible transport via proton symport, periplasmatic | L-asparagine [periplasm] + H+ [periplasm] <-> L-asparagine [cytosol] + H+ [cytosol] | several | - | - | -
arsenite diffusion extracellular to periplasm | arsenite [extracellular space] <-> arsenite [periplasm] | several | - | - | -
arsenite transport via diffusion, periplasmatic | arsenite [periplasm] <-> arsenite [cytosol] | several | - | - | -
arsenate diffusion extracellular to periplasm | arsenate [extracellular space] <-> arsenate [periplasm] | several | - | - | -
Arsenate transport via permease, periplasmatic | arsenate [periplasm] <-> arsenate [cytosol] | several | - | - | -
L-aspartate diffusion extracellular to periplasm | L-aspartate [extracellular space] <-> L-aspartate [periplasm] | several | - | - | -
L-asparate transport via proton symport (3 H), periplasmatic | L-aspartate [periplasm] + 3 H+ [periplasm] -> L-aspartate [cytosol] + 3 H+ [cytosol] | several | - | - | -
L-aspartate transport in via proton symport, periplasmatic | L-aspartate [periplasm] + H+ [periplasm] -> L-aspartate [cytosol] + H+ [cytosol] | several | - | - | -
Benzamide transport via proton symport, periplasm | Benzamide [periplasm] + H+ [periplasm] <-> Benzamide [cytosol] + H+ [cytosol] | several | - | - | -
beta-glucuronidase reaction product export Benzoate, periplasmatic | benzoate [cytosol] -> benzoate [periplasm] | several | - | - | -
benzoate diffusion extracellular to periplasm | benzoate [extracellular space] <-> benzoate [periplasm] | several | - | - | -
chenodeoxycholate diffusion extracellular to periplasm | chenodeoxycholate [extracellular space] <-> chenodeoxycholate [periplasm] | several | - | - | -
calcium(2+) diffusion extracellular to periplasm | calcium(2+) [extracellular space] <-> calcium(2+) [periplasm] | several | 3.6.3.8 | - | -
Calcium transport via proton antiport, irreversible, periplasmatic | calcium(2+) [periplasm] + H+ [cytosol] -> calcium(2+) [cytosol] + H+ [periplasm] | several | - | - | -
cadmium transport out via ABC system, periplasmatic | ATP [cytosol] + Cadmium [cytosol] + H2O [cytosol] -> ADP [cytosol] + Cadmium [periplasm] + H+ [cytosol] + phosphate [cytosol] | several | - | - | -
cadmium transport out via antiport, reversible, periplasmatic | Cadmium [cytosol] + H+ [periplasm] + potassium [periplasm] <-> Cadmium [periplasm] + H+ [cytosol] + potassium [cytosol] | several | - | - | -
Cadmium diffusion extracellular to periplasm | Cadmium [extracellular space] <-> Cadmium [periplasm] | several | - | - | -
potassium transport via uniport reversible (facilitated diffusion), periplasmatic | potassium [periplasm] <-> potassium [cytosol] | several | - | - | -
potassium proton antiporter irreversible, periplasmatic | H+ [periplasm] + potassium [cytosol] -> H+ [cytosol] + potassium [periplasm] | several | - | - | -
potassium diffusion extracellular to periplasm | potassium [extracellular space] <-> potassium [periplasm] | several | - | - | -
ZN2t4, periplasmatic | H+ [periplasm] + potassium [periplasm] + Zinc [cytosol] <-> H+ [cytosol] + potassium [cytosol] + Zinc [periplasm] | several | - | - | -
Zinc diffusion extracellular to periplasm | Zinc [extracellular space] <-> Zinc [periplasm] | several | - | - | -
zinc transport via ABC system, periplasmatic | ATP [cytosol] + H2O [cytosol] + Zinc [periplasm] -> ADP [cytosol] + H+ [cytosol] + phosphate [cytosol] + Zinc [cytosol] | several | 3.6.3.5 | - | -
L-cysteinylglycine diffusion extracellular to periplasm | L-cysteinylglycine [extracellular space] <-> L-cysteinylglycine [periplasm] | several | - | - | -
L-cysteinylglycine transport via ABC system, periplasmatic | ATP [cytosol] + L-cysteinylglycine [periplasm] + H2O [cytosol] -> ADP [cytosol] + L-cysteinylglycine [cytosol] + H+ [cytosol] + phosphate [cytosol] | several | - | - | -
Chloramphenicol diffusion extracellular to periplasm | Chloramphenicol [extracellular space] <-> Chloramphenicol [periplasm] | several | - | - | -
Chloramphenicol transport, reversible, hypothetical reaction, periplasmatic | Chloramphenicol [periplasm] <-> Chloramphenicol [cytosol] | several | - | - | -
Cholate diffusion extracellular to periplasm | Cholate [extracellular space] <-> Cholate [periplasm] | several | - | - | -
Chloride diffusion extracellular to periplasm | Chloride [extracellular space] <-> Chloride [periplasm] | several | - | - | -
Major Facilitator(MFS) TCDB:2.A.1.14.6, periplasmatic | Chloride [periplasm] <-> Chloride [cytosol] | several | - | - | -
carbon dioxide diffusion extracellular to periplasm | CO2 [extracellular space] <-> CO2 [periplasm] | several | - | - | -
CO2 Transporter via Diffusion, periplasmatic | CO2 [periplasm] <-> CO2 [cytosol] | several | - | - | -
Co2+ diffusion extracellular to periplasm | Co2+ [extracellular space] <-> Co2+ [periplasm] | several | - | - | -
cobalt transport in/out via permease (no H+), periplasmatic | Co2+ [cytosol] <-> Co2+ [periplasm] | several | - | - | -
Cu2+ diffusion extracellular to periplasm | Cu2+ [extracellular space] <-> Cu2+ [periplasm] | several | - | - | -
Copper transport via ABC system, periplasmatic | ATP [cytosol] + Cu2+ [periplasm] + H2O [cytosol] -> ADP [cytosol] + Cu2+ [cytosol] + H+ [cytosol] + phosphate [cytosol] | several | - | - | -
Copper export via ATPase, periplasmatic | ATP [cytosol] + Cu2+ [cytosol] + H2O [cytosol] -> ADP [cytosol] + Cu2+ [periplasm] + H+ [cytosol] + phosphate [cytosol] | several | - | - | -
L-cysteine diffusion extracellular to periplasm | L-cysteine [extracellular space] <-> L-cysteine [periplasm] | several | - | - | -
L-cysteine reversible transport via proton symport, periplasmatic | L-cysteine [periplasm] + H+ [periplasm] <-> L-cysteine [cytosol] + H+ [cytosol] | several | - | - | -
Clonazepam diffusion extracellular to periplasm | Clonazepam [extracellular space] <-> Clonazepam [periplasm] | several | - | - | -
Clonazepam transport, reversible, hypothetical reaction, periplasmatic | Clonazepam [periplasm] <-> Clonazepam [cytosol] | several | - | - | -
deoxycholic acid diffusion extracellular to periplasm | deoxycholic acid [extracellular space] <-> deoxycholic acid [periplasm] | several | - | - | -
glycochenodeoxycholate diffusion extracellular to periplasm | glycochenodeoxycholate [extracellular space] <-> glycochenodeoxycholate [periplasm] | several | - | - | -
Dimethyl sulfoxide diffusion extracellular to periplasm | Dimethyl sulfoxide [extracellular space] <-> Dimethyl sulfoxide [periplasm] | several | - | - | -
Dimethyl sulfide diffusion extracellular to periplasm | Dimethyl sulfide [extracellular space] <-> Dimethyl sulfide [periplasm] | several | - | - | -
Fe2+ diffusion extracellular to periplasm | Fe2+ [extracellular space] <-> Fe2+ [periplasm] | several | - | - | -
iron (II) transport via ABC system, periplasmatic | ATP [cytosol] + Fe2+ [periplasm] + H2O [cytosol] -> ADP [cytosol] + Fe2+ [cytosol] + H+ [cytosol] + phosphate [cytosol] | several | - | - | -
Fe3+ diffusion extracellular to periplasm | Fe3+ [extracellular space] <-> Fe3+ [periplasm] | several | - | - | -
iron (III) transport via ABC system, periplasmatic | ATP [cytosol] + Fe3+ [periplasm] + H2O [cytosol] -> ADP [cytosol] + Fe3+ [cytosol] + H+ [cytosol] + phosphate [cytosol] | several | 3.6.3.30 | - | -
Ferrichrome diffusion extracellular to periplasm | Ferrichrome [extracellular space] <-> Ferrichrome [periplasm] | several | - | - | -
Ferrichrome transport via ABC module, periplasmatic | ATP [cytosol] + Ferrichrome [periplasm] + H2O [cytosol] -> ADP [cytosol] + Ferrichrome [cytosol] + H+ [cytosol] + phosphate [cytosol] | several | 3.6.3.34 | - | -
Fumarate diffusion extracellular to periplasm | Fumarate [extracellular space] <-> Fumarate [periplasm] | several | - | - | -
fumarate reversible transport via symport, periplasmatic | Fumarate [periplasm] + H+ [periplasm] <-> Fumarate [cytosol] + H+ [cytosol] | several | - | - | -
glycolaldehyde diffusion extracellular to periplasm | glycolaldehyde [extracellular space] <-> glycolaldehyde [periplasm] | several | - | - | -
Glycoaldehydye reversible transport, periplasmatic | glycolaldehyde [periplasm] <-> glycolaldehyde [cytosol] | several | - | - | -
Glycocholate diffusion extracellular to periplasm | glycocholate [extracellular space] <-> glycocholate [periplasm] | several | - | - | -
L-glutamate diffusion extracellular to periplasm | L-glutamate [extracellular space] <-> L-glutamate [periplasm] | several | - | - | -
Na+/glutamate symport (reversible), periplasmatic | L-glutamate [periplasm] + Sodium [periplasm] <-> L-glutamate [cytosol] + Sodium [cytosol] | several | - | - | -
Glycyl-L-asparagine diffusion extracellular to periplasm | Glycyl-L-asparagine [extracellular space] <-> Glycyl-L-asparagine [periplasm] | several | - | - | -
Glycyl-L-asparagine transport via ABC system, periplasmatic | ATP [cytosol] + Glycyl-L-asparagine [periplasm] + H2O [cytosol] -> ADP [cytosol] + Glycyl-L-asparagine [cytosol] + H+ [cytosol] + phosphate [cytosol] | several | - | - | -
Glycyl-L-aspartate diffusion extracellular to periplasm | Glycyl-L-aspartate [extracellular space] <-> Glycyl-L-aspartate [periplasm] | several | - | - | -
Glycyl-L-aspartate transport via ABC system, periplasmatic | ATP [cytosol] + Glycyl-L-aspartate [periplasm] + H2O [cytosol] -> ADP [cytosol] + Glycyl-L-aspartate [cytosol] + H+ [cytosol] + phosphate [cytosol] | several | - | - | -
Glycerol 3-phosphate diffusion extracellular to periplasm | Glycerol 3-phosphate [extracellular space] <-> Glycerol 3-phosphate [periplasm] | several | - | - | -
sn-Glycerol 3-phosphate transport via ABC system, periplasmatic | ATP [cytosol] + Glycerol 3-phosphate [periplasm] + H2O [cytosol] -> ADP [cytosol] + Glycerol 3-phosphate [cytosol] + H+ [cytosol] + phosphate [cytosol] | several | 3.6.3.20 | - | -
Gly-Cys diffusion extracellular to periplasm | Gly-Cys [extracellular space] <-> Gly-Cys [periplasm] | several | - | - | -
Gly-Cys ABC transporter, periplasmatic | ATP [cytosol] + Gly-Cys [periplasm] + H2O [cytosol] -> ADP [cytosol] + Gly-Cys [cytosol] + H+ [cytosol] + phosphate [cytosol] | several | - | - | -
Glycerol diffusion extracellular to periplasm | Glycerol [extracellular space] <-> Glycerol [periplasm] | several | - | - | -
Glycerol Transport via Channel, periplasmatic | Glycerol [cytosol] <-> Glycerol [periplasm] | several | - | - | -
Glycyl-L-glutamine diffusion extracellular to periplasm | Glycyl-L-glutamine [extracellular space] <-> Glycyl-L-glutamine [periplasm] | several | - | - | -
Glycyl-L-glutamine transport via ABC system, periplasmatic | ATP [cytosol] + Glycyl-L-glutamine [periplasm] + H2O [cytosol] -> ADP [cytosol] + Glycyl-L-glutamine [cytosol] + H+ [cytosol] + phosphate [cytosol] | several | - | - | -
Glycyl-L-glutamate diffusion extracellular to periplasm | Glycyl-L-glutamate [extracellular space] <-> Glycyl-L-glutamate [periplasm] | several | - | - | -
Glycyl-L-glutamate transport via ABC system, periplasmatic | ATP [cytosol] + Glycyl-L-glutamate [periplasm] + H2O [cytosol] -> ADP [cytosol] + Glycyl-L-glutamate [cytosol] + H+ [cytosol] + phosphate [cytosol] | several | - | - | -
Glycylleucine diffusion extracellular to periplasm | Glycylleucine [extracellular space] <-> Glycylleucine [periplasm] | several | - | - | -
Transport of Glycylleucine by the Apical Pept1 Amino Acid Transporters, periplasmatic | Glycylleucine [periplasm] + H+ [periplasm] -> Glycylleucine [cytosol] + H+ [cytosol] | several | - | - | -
Glycyl-L-methionine diffusion extracellular to periplasm | Glycyl-L-methionine [extracellular space] <-> Glycyl-L-methionine [periplasm] | several | - | - | -
Glycyl-L-methionine transport via ABC system, periplasmatic | ATP [cytosol] + Glycyl-L-methionine [periplasm] + H2O [cytosol] -> ADP [cytosol] + Glycyl-L-methionine [cytosol] + H+ [cytosol] + phosphate [cytosol] | several | - | - | -
Glycylphenylalanine diffusion extracellular to periplasm | Glycylphenylalanine [extracellular space] <-> Glycylphenylalanine [periplasm] | several | - | - | -
Glycyl-L-phenylalanine transport via ABC system, periplasmatic | ATP [cytosol] + Glycylphenylalanine [periplasm] + H2O [cytosol] -> ADP [cytosol] + Glycylphenylalanine [cytosol] + H+ [cytosol] + phosphate [cytosol] | several | - | - | -
Glycylproline diffusion extracellular to periplasm | Glycylproline [extracellular space] <-> Glycylproline [periplasm] | several | - | - | -
Glycyl-L-proline transport via ABC system, periplasmatic | ATP [cytosol] + Glycylproline [periplasm] + H2O [cytosol] -> ADP [cytosol] + Glycylproline [cytosol] + H+ [cytosol] + phosphate [cytosol] | several | - | - | -
Glycyl-L-tyrosine diffusion extracellular to periplasm | Glycyl-L-tyrosine [extracellular space] <-> Glycyl-L-tyrosine [periplasm] | several | - | - | -
Glycyl-L-tyrosine transport via ABC system, periplasmatic | ATP [cytosol] + Glycyl-L-tyrosine [periplasm] + H2O [cytosol] -> ADP [cytosol] + Glycyl-L-tyrosine [cytosol] + H+ [cytosol] + phosphate [cytosol] | several | - | - | -
Glycine diffusion extracellular to periplasm | Glycine [extracellular space] <-> Glycine [periplasm] | several | - | - | -
Water diffusion extracellular to periplasm | H2O [extracellular space] <-> H2O [periplasm] | several | - | - | -
H2O Transport via Diffusion, periplasmatic | H2O [periplasm] <-> H2O [cytosol] | several | - | - | -
Mercury (Hg+2) ABC transporter, periplasmatic | ATP [cytosol] + H2O [cytosol] + Hg2+ [cytosol] -> ADP [cytosol] + H+ [cytosol] + Hg2+ [periplasm] + phosphate [cytosol] | several | - | - | -
Hg2+ diffusion extracellular to periplasm | Hg2+ [extracellular space] <-> Hg2+ [periplasm] | several | - | - | -
proton diffusion extracellular to periplasm | H+ [extracellular space] <-> H+ [periplasm] | several | - | - | -
L-isoleucine diffusion extracellular to periplasm | L-isoleucine [extracellular space] <-> L-isoleucine [periplasm] | several | - | - | -
L-isoleucine transport via ABC system, periplasmatic | ATP [cytosol] + H2O [cytosol] + L-isoleucine [periplasm] -> ADP [cytosol] + H+ [cytosol] + L-isoleucine [cytosol] + phosphate [cytosol] | several | - | - | -
D-lactate diffusion extracellular to periplasm | D-lactate [extracellular space] <-> D-lactate [periplasm] | several | - | - | -
D-Lactate Transport via Proton Symport, periplasmatic | H+ [periplasm] + D-lactate [periplasm] <-> H+ [cytosol] + D-lactate [cytosol] | several | - | - | -
L-lactate diffusion extracellular to periplasm | L-lactate [extracellular space] <-> L-lactate [periplasm] | several | - | - | -
L-Lactate Reversible Transport via Proton Symport, periplasmatic | H+ [periplasm] + L-lactate [periplasm] <-> H+ [cytosol] + L-lactate [cytosol] | several | - | - | -
L-leucine diffusion extracellular to periplasm | L-leucine [extracellular space] <-> L-leucine [periplasm] | several | - | - | -
L-leucine transport via ABC system, periplasmatic | ATP [cytosol] + H2O [cytosol] + L-leucine [periplasm] -> ADP [cytosol] + H+ [cytosol] + L-leucine [cytosol] + phosphate [cytosol] | several | - | - | -
Glycodeoxycholic Acid diffusion extracellular to periplasm | Glycodeoxycholic Acid [extracellular space] <-> Glycodeoxycholic Acid [periplasm] | several | - | - | -
(S)-malate(2-) diffusion extracellular to periplasm | L-malate [extracellular space] <-> L-malate [periplasm] | several | - | - | -
na1[c]/malate symporter, periplasmatic | L-malate [periplasm] + Sodium [periplasm] <-> L-malate [cytosol] + Sodium [cytosol] | several | - | - | -
L-malate reversible transport via proton symport, periplasmatic | H+ [periplasm] + L-malate [periplasm] <-> H+ [cytosol] + L-malate [cytosol] | several | - | - | -
methanol diffusion extracellular to periplasm | methanol [extracellular space] <-> methanol [periplasm] | several | - | - | -
Methanol Diffusion, periplasmatic | methanol [periplasm] <-> methanol [cytosol] | several | - | - | -
L-methionyl-L-alanine diffusion extracellular to periplasm | L-methionyl-L-alanine [extracellular space] <-> L-methionyl-L-alanine [periplasm] | several | - | - | -
L-methionyl-L-alanine transport via ABC system, periplasmatic | ATP [cytosol] + H2O [cytosol] + L-methionyl-L-alanine [periplasm] -> ADP [cytosol] + H+ [cytosol] + L-methionyl-L-alanine [cytosol] + phosphate [cytosol] | several | - | - | -
L-methionine-R-sulfoxide diffusion extracellular to periplasm | L-methionine-R-sulfoxide [extracellular space] <-> L-methionine-R-sulfoxide [periplasm] | several | - | - | -
L-methionine R-oxide transport via ABC system, periplasmatic | ATP [cytosol] + H2O [cytosol] + L-methionine-R-sulfoxide [periplasm] -> ADP [cytosol] + H+ [cytosol] + L-methionine-R-sulfoxide [cytosol] + phosphate [cytosol] | several | - | - | -
L-Methionine Sulfoxide diffusion extracellular to periplasm | L-Methionine Sulfoxide [extracellular space] <-> L-Methionine Sulfoxide [periplasm] | several | - | - | -
L-methionine S-oxide transport via ABC system, periplasmatic | ATP [cytosol] + H2O [cytosol] + L-Methionine Sulfoxide [periplasm] -> ADP [cytosol] + H+ [cytosol] + L-Methionine Sulfoxide [cytosol] + phosphate [cytosol] | several | - | - | -
D-Methionine diffusion extracellular to periplasm | D-Methionine [extracellular space] <-> D-Methionine [periplasm] | several | - | - | -
D-methionine transport via ABC system, periplasmatic | ATP [cytosol] + H2O [cytosol] + D-Methionine [periplasm] -> ADP [cytosol] + H+ [cytosol] + D-Methionine [cytosol] + phosphate [cytosol] | several | - | - | -
L-methionine diffusion extracellular to periplasm | L-methionine [extracellular space] <-> L-methionine [periplasm] | several | - | - | -
L-methionine transport via ABC system, periplasmatic | ATP [cytosol] + H2O [cytosol] + L-methionine [periplasm] -> ADP [cytosol] + H+ [cytosol] + L-methionine [cytosol] + phosphate [cytosol] | several | - | - | -
magnesium diffusion extracellular to periplasm | magnesium [extracellular space] <-> magnesium [periplasm] | several | - | - | -
magnesium transport via ABC system, periplasmatic | ATP [cytosol] + H2O [cytosol] + magnesium [periplasm] -> ADP [cytosol] + H+ [cytosol] + magnesium [cytosol] + phosphate [cytosol] | several | - | - | -
magnesium transport in/out via permease (no H+), periplasmatic | magnesium [cytosol] <-> magnesium [periplasm] | several | - | - | -
Menaquinone Secretion/ Uptake (Menaquinone 8), periplasmatic | Menaquinone 8 [cytosol] <-> Menaquinone 8 [periplasm] | several | - | - | -
Menaquinone 8 diffusion extracellular to periplasm | Menaquinone 8 [extracellular space] <-> Menaquinone 8 [periplasm] | several | - | - | -
Mn2+ diffusion extracellular to periplasm | Mn2+ [extracellular space] <-> Mn2+ [periplasm] | several | - | - | -
manganese transport in via proton symport, periplasmatic | H+ [periplasm] + Mn2+ [periplasm] -> H+ [cytosol] + Mn2+ [cytosol] | several | - | - | -
Sodium diffusion extracellular to periplasm | Sodium [extracellular space] <-> Sodium [periplasm] | several | - | - | -
Nicotinate diffusion extracellular to periplasm | Nicotinate [extracellular space] <-> Nicotinate [periplasm] | several | - | - | -
sodium transport out via proton antiport, periplasmatic | H+ [periplasm] + Sodium [cytosol] -> H+ [cytosol] + Sodium [periplasm] | several | - | - | -
Nicotinamide transport by proton symport reversible, periplasmatic | H+ [cytosol] + Nicotinamide [cytosol] <-> H+ [periplasm] + Nicotinamide [periplasm] | several | - | - | -
Nicotinamide diffusion extracellular to periplasm | Nicotinamide [extracellular space] <-> Nicotinamide [periplasm] | several | - | - | -
Nitrosochloramphenicol diffusion extracellular to periplasm | Nitrosochloramphenicol [extracellular space] <-> Nitrosochloramphenicol [periplasm] | several | - | - | -
Nitrosochloramphenicol transport, reversible, hypothetical reaction, periplasmatic | Nitrosochloramphenicol [periplasm] <-> Nitrosochloramphenicol [cytosol] | several | - | - | -
Transport of Ammonium ion, periplasmatic | Ammonium [periplasm] <-> Ammonium [cytosol] | several | - | - | -
Ammonium diffusion extracellular to periplasm | Ammonium [extracellular space] <-> Ammonium [periplasm] | several | - | - | -
NMN diffusion extracellular to periplasm | NMN [extracellular space] <-> NMN [periplasm] | several | - | - | -
Nitrite diffusion extracellular to periplasm | Nitrite [extracellular space] <-> Nitrite [periplasm] | several | - | - | -
Nitrate diffusion extracellular to periplasm | Nitrate [extracellular space] <-> Nitrate [periplasm] | several | - | - | -
Nitrazepam, Benzalin, Neozepam diffusion extracellular to periplasm | Nitrazepam, Benzalin, Neozepam [extracellular space] <-> Nitrazepam, Benzalin, Neozepam [periplasm] | several | - | - | -
Nitrazepam transport, reversible, hypothetical reaction, periplasmatic | Nitrazepam, Benzalin, Neozepam [periplasm] <-> Nitrazepam, Benzalin, Neozepam [cytosol] | several | - | - | -
O2 transport in via diffusion, periplasmatic | O2 [periplasm] -> O2 [cytosol] | several | - | - | -
O2 diffusion extracellular to periplasm | O2 [extracellular space] <-> O2 [periplasm] | several | - | - | -
Lead diffusion extracellular to periplasm | Lead [extracellular space] <-> Lead [periplasm] | several | - | - | -
Lead (Pb+2) ABC transporter, periplasmatic | ATP [cytosol] + H2O [cytosol] + Lead [cytosol] -> ADP [cytosol] + H+ [cytosol] + Lead [periplasm] + phosphate [cytosol] | several | - | - | -
p-Cresol diffusion extracellular to periplasm | p-Cresol [extracellular space] <-> p-Cresol [periplasm] | several | - | - | -
p-cresol transport via proton symport, periplasmatic | H+ [periplasm] + p-Cresol [periplasm] <-> H+ [cytosol] + p-Cresol [cytosol] | several | - | - | -
Protoheme diffusion extracellular to periplasm | Protoheme [extracellular space] <-> Protoheme [periplasm] | several | - | - | -
Heme transport via ABC system, periplasmatic | ATP [cytosol] + H2O [cytosol] + Protoheme [periplasm] -> ADP [cytosol] + H+ [cytosol] + Protoheme [cytosol] + phosphate [cytosol] | several | - | - | -
Pimelate diffusion extracellular to periplasm | Pimelate [extracellular space] <-> Pimelate [periplasm] | several | - | - | -
pimelate transport via diffusion, reversible, periplasmatic | Pimelate [periplasm] <-> Pimelate [cytosol] | several | - | - | -
phosphate transport via ABC system, periplasmatic | ATP [cytosol] + H2O [cytosol] + phosphate [periplasm] -> ADP [cytosol] + H+ [cytosol] + 2 phosphate [cytosol] | several | - | - | -
Transport of Orthophosphate, periplasmatic | H+ [periplasm] + phosphate [periplasm] <-> H+ [cytosol] + phosphate [cytosol] | several | - | - | -
hydrogenphosphate diffusion extracellular to periplasm | phosphate [extracellular space] <-> phosphate [periplasm] | several | - | - | -
(R)-Pantothenate diffusion extracellular to periplasm | (R)-Pantothenate [extracellular space] <-> (R)-Pantothenate [periplasm] | several | - | - | -
Pantothenate sodium symporter, periplasmatic | Sodium [periplasm] + (R)-Pantothenate [periplasm] -> Sodium [cytosol] + (R)-Pantothenate [cytosol] | several | - | - | -
Diphosphate export via proton symport, periplasmatic | H+ [cytosol] + Diphosphate [cytosol] -> H+ [periplasm] + Diphosphate [periplasm] | several | - | - | -
Diphosphate diffusion extracellular to periplasm | Diphosphate [extracellular space] <-> Diphosphate [periplasm] | several | - | - | -
L-proline diffusion extracellular to periplasm | L-proline [extracellular space] <-> L-proline [periplasm] | several | - | - | -
Transport of Proline via Pat4, periplasmatic | L-proline [periplasm] <-> L-proline [cytosol] | several | - | - | -
L proline transport in via proton symport, periplasmatic | H+ [periplasm] + L-proline [periplasm] -> H+ [cytosol] + L-proline [cytosol] | several | - | - | -
Na+/Proline-L Symporter, periplasmatic | Sodium [periplasm] + L-proline [periplasm] -> Sodium [cytosol] + L-proline [cytosol] | several | - | - | -
pyruvate diffusion extracellular to periplasm | Pyruvate [extracellular space] <-> Pyruvate [periplasm] | several | - | - | -
Transport of Pyruvate Reversible via Proton Symport, periplasmatic | H+ [periplasm] + Pyruvate [periplasm] <-> H+ [cytosol] + Pyruvate [cytosol] | several | - | - | -
Riboflavin diffusion extracellular to periplasm | Riboflavin [extracellular space] <-> Riboflavin [periplasm] | several | - | - | -
riboflavin transport in via proton symport reversible, periplasmatic | H+ [periplasm] + Riboflavin [periplasm] <-> H+ [cytosol] + Riboflavin [cytosol] | several | - | - | -
L-serine diffusion extracellular to periplasm | L-serine [extracellular space] <-> L-serine [periplasm] | several | - | - | -
Major Facilitator (Mfs) Tcdb:2.A.18.8.1, periplasmatic | H+ [periplasm] + L-serine [periplasm] -> H+ [cytosol] + L-serine [cytosol] | several | - | - | -
Major Facilitator (Mfs) Tcdb:2.A.1.44.1, periplasmatic | L-serine [periplasm] <-> L-serine [cytosol] | several | - | - | -
sulfate diffusion extracellular to periplasm | sulfate [extracellular space] <-> sulfate [periplasm] | several | - | - | -
sulfate transport in via proton symport, periplasmatic | H+ [periplasm] + sulfate [periplasm] <-> H+ [cytosol] + sulfate [cytosol] | several | - | - | -
Spermidine diffusion extracellular to periplasm | Spermidine [extracellular space] <-> Spermidine [periplasm] | several | - | - | -
spermidine transport via ABC system, periplasmatic | ATP [cytosol] + H2O [cytosol] + Spermidine [periplasm] -> ADP [cytosol] + H+ [cytosol] + phosphate [cytosol] + Spermidine [cytosol] | several | 3.6.3.31 | - | -
Succinate diffusion extracellular to periplasm | Succinate [extracellular space] <-> Succinate [periplasm] | several | - | - | -
Succintate transport via proton symport (3 H), periplasmatic | 3 H+ [periplasm] + Succinate [periplasm] -> 3 H+ [cytosol] + Succinate [cytosol] | several | - | - | -
succinate transport via proton symport, periplasmatic | H+ [periplasm] + Succinate [periplasm] <-> H+ [cytosol] + Succinate [cytosol] | several | - | - | -
Taurine diffusion extracellular to periplasm | Taurine [extracellular space] <-> Taurine [periplasm] | several | - | - | -
Taurocholate diffusion extracellular to periplasm | taurocholate [extracellular space] <-> taurocholate [periplasm] | several | - | - | -
taurochenodeoxycholate diffusion extracellular to periplasm | taurochenodeoxycholate [extracellular space] <-> taurochenodeoxycholate [periplasm] | several | - | - | -
Taurodeoxycholic acid diffusion extracellular to periplasm | Taurodeoxycholic acid [extracellular space] <-> Taurodeoxycholic acid [periplasm] | several | - | - | -
Thiamin diffusion extracellular to periplasm | Thiamin [extracellular space] <-> Thiamin [periplasm] | several | - | - | -
thiamine transport via ABC system, periplasmatic | ATP [cytosol] + H2O [cytosol] + Thiamin [periplasm] -> ADP [cytosol] + H+ [cytosol] + phosphate [cytosol] + Thiamin [cytosol] | several | - | - | -
Trimethylamine N-oxide diffusion extracellular to periplasm | Trimethylamine N-oxide [extracellular space] <-> Trimethylamine N-oxide [periplasm] | several | - | - | -
trimethylamine diffusion extracellular to periplasm | trimethylamine [extracellular space] <-> trimethylamine [periplasm] | several | - | - | -
L-valine diffusion extracellular to periplasm | L-valine [extracellular space] <-> L-valine [periplasm] | several | - | - | -
L-valine transport via ABC system, periplasmatic | ATP [cytosol] + H2O [cytosol] + L-valine [periplasm] -> ADP [cytosol] + H+ [cytosol] + phosphate [cytosol] + L-valine [cytosol] | several | - | - | -

Subsystem: Transport, periplasmatic